One subsystem of 1_base (AuReMe/MeneVal), a genome-scale metabolic model of an organism or community that the file does not name: 8 reactions and 12 genes.

reaction | equation | compartment | EC | gene rule | PMID
Thymidylate kinase | ATP + dTMP → ADP + dTDP | cytosol | - | (c1370) or (c1309) or (c1348) or (c1369) | -
Nucleoside diphosphate kinase | dTDP + ATP → dTTP + ADP | cytosol | - | c3041 | -
CTP diphosphohydrolase | H2O + CTP → H+ + phosphate + CDP | cytosol | - | c3540 | -
Ribonucleoside-diphosphate reductase 1 | CDP + a reduced thioredoxin → dCDP + an oxidized thioredoxin + H2O | cytosol | - | (c3228) or (c2776) or (c3229) or (c2777) or (c3348) | -
Nucleoside diphosphate kinase | dCDP + ATP → dCTP + ADP | cytosol | - | c3041 | -
Ribonucleoside-diphosphate reductase 1 | UDP + a reduced thioredoxin → dUDP + an oxidized thioredoxin + H2O | cytosol | - | (c3228) or (c2776) or (c3229) or (c2777) or (c3348) | -
Nucleoside diphosphate kinase | dUDP + ATP → dUTP + ADP | cytosol | - | c3041 | -
Deoxyuridine 5'-triphosphate nucleotidohydrolase | dUTP + H2O → H+ + dUMP + diphosphate | cytosol | - | c4464 | -

Subsystem: pyrimidine deoxyribonucleotides de novo biosynthesis III